CG (cumbof/muODE): pyruvate fermentation to butanol I
Organism: an organism or community that the file does not name
11 reactions and 13 genes.

- NADP + Ethanol <=> H+ + NADPH + Acetaldehyde in the cytosol. Ethanol:NADP+ oxidoreductase (EC 1.1.1.2), encoded by CP102272_1_1549 or CP102272_1_1612 or CP102272_1_1655 or CP102272_1_22 or CP102272_1_3946 or CP102272_1_4539 or CP102272_1_4655 or CP102272_1_556.
- NADP + Glycerol <=> H+ + NADPH + D-Glyceraldehyde in the cytosol. Glycerol:NADP+ oxidoreductase (EC 1.1.1.2), encoded by CP102272_1_1549 or CP102272_1_1612 or CP102272_1_1655 or CP102272_1_1776 or CP102272_1_22 or CP102272_1_3946 or CP102272_1_4539 or CP102272_1_4655 or CP102272_1_4825 or CP102272_1_556.
- NAD + CoA + Butanal <=> H+ + NADH + Butyryl-CoA in the cytosol. butanal:NAD+ oxidoreductase (CoA-acylating) (EC 1.2.1.57), encoded by CP102272_1_22 or CP102272_1_3953.
- NADP + CoA + Butanal <=> H+ + NADPH + Butyryl-CoA in the cytosol. butanal:NADP+ oxidoreductase (CoA-acylating) (EC 1.2.1.57), encoded by CP102272_1_22.
- NADPH + Mevaldate => NADP + Mevalonic acid in the cytosol. (R)-Mevalonate:NADP+ oxidoreductase (EC 1.1.1.2), encoded by CP102272_1_1549 or CP102272_1_1612 or CP102272_1_1655 or CP102272_1_22 or CP102272_1_3946 or CP102272_1_4539 or CP102272_1_4655 or CP102272_1_556.
- NADP + Tryptophol <=> H+ + NADPH + Indoleacetaldehyde in the cytosol. indole-3-ethanol:NADP+ oxidoreductase (EC 1.1.1.2), encoded by CP102272_1_1549 or CP102272_1_1612 or CP102272_1_1655 or CP102272_1_22 or CP102272_1_3946 or CP102272_1_4539 or CP102272_1_4655 or CP102272_1_556.
- H+ + NADH + Butanal <=> NAD + n-Butanol in the cytosol. rxn02527 (EC 1.1.1.-), encoded by CP102272_1_1549 or CP102272_1_1612 or CP102272_1_1655 or CP102272_1_22 or CP102272_1_3946 or CP102272_1_4539 or CP102272_1_4655.
- H+ + NADPH + Butanal <=> NADP + n-Butanol in the cytosol. rxn02528 (EC 1.1.1.2), encoded by CP102272_1_1549 or CP102272_1_1612 or CP102272_1_1655 or CP102272_1_22 or CP102272_1_3946 or CP102272_1_4539 or CP102272_1_4655 or CP102272_1_556.
- NADP + 6-Hydroxyhexanoate <=> H+ + NADPH + 6-Oxohexanoate in the cytosol. 6-Hydroxyhexanoate:NADP+ oxidoreductase (EC 1.1.1.2), encoded by CP102272_1_1549 or CP102272_1_1612 or CP102272_1_1655 or CP102272_1_22 or CP102272_1_3946 or CP102272_1_4539 or CP102272_1_4655 or CP102272_1_556.
- H+ + CO2 + Acetyl-CoA + 2 Reducedferredoxin <=> Pyruvate + CoA + 2 Oxidizedferredoxin in the cytosol. pyruvate ferredoxin oxidoreductase (EC 1.2.7.1), no gene assigned.
- 2 NADH + Crotonyl-CoA + 2 Oxidizedferredoxin => 2 NAD + Butyryl-CoA + 2 Reducedferredoxin in the cytosol. Butyryl-CoA dehydrogenase (Etf complex) (EC 1.3.1.109), encoded by CP102272_1_300 or CP102272_1_301.